Catechol branch of beta-ketoadipate pathway in Acinetobacter baylyi ADP1
Subsystem of Acinetobacter sp. ADP1 SEED model (ModelSEED/ProjectNotebooks), a genome-scale metabolic model of Acinetobacter baylyi ADP1. It holds 5 reactions and 10 genes.

1. 2-Oxo-2,5-dihydrofuran-5-acetate delta3-delat2-isomerase, EC 5.3.3.4
   Muconolactone <-> 3-oxoadipate-enol-lactone  (cytosol)
   Genes: peg.863

2. 4-Carboxymethylbut-3-en-4-olide enol-lactonohydrolase, EC 3.1.1.24
   H2O + 3-oxoadipate-enol-lactone -> H+ + 3-Oxoadipate  (cytosol)
   Genes: peg.867

3. Succinyl-CoA:3-oxoadipate CoA-transferase, EC 2.8.3.6
   Succinyl-CoA + 3-Oxoadipate <-> Succinate + 3-Oxoadipyl-CoA  (cytosol)
   Genes: (peg.1622 and peg.1623) or (peg.1630 and peg.1631) or (peg.864 and peg.865)

4. Catechol:oxygen 1,2-oxidoreductase(decyclizing), EC 1.13.11.1
   O2 + Catechol -> 2 H+ + cis,cis-Muconate  (cytosol)
   Genes: peg.799

5. 2,5-Dihydro-5-oxofuran-2-acetate lyase (decyclizing), EC 5.5.1.1
   Muconolactone <-> H+ + cis,cis-Muconate  (cytosol)
   Genes: peg.803

Genes: peg.863, peg.799, peg.1622, peg.1623, peg.1630, peg.1631, peg.864, peg.865, peg.867, peg.803